Cardiolipin Biosynthesis CL(11:0/20:0/22:0/a-25:0) (SMP0259900)

Organism: Mus musculus
Category: Metabolite Pathway / Metabolic

Description:
Cardiolipin (CL) is an important component of the inner mitochondrial membrane where it constitutes about 20% of the total lipid composition. It is essential for the optimal function of numerous enzymes that are involved in mitochondrial energy metabolism (Wikipedia). Cardiolipin biosynthesis occurs mainly in the mitochondria, but there also exists an alternative synthesis route for CDP-diacylglycerol that takes place in the endoplasmic reticulum. This second route may supplement this pathway. All membrane-localized enzymes are coloured dark green in the image. First, dihydroxyacetone phosphate (or glycerone phosphate) from glycolysis is used by the cytosolic enzyme glycerol-3-phosphate dehydrogenase [NAD(+)] to synthesize sn-glycerol 3-phosphate. Second, the mitochondrial outer membrane enzyme glycerol-3-phosphate acyltransferase esterifies an acyl-group to the sn-1 position of sn-glycerol 3-phosphate to form 1-acyl-sn-glycerol 3-phosphate (lysophosphatidic acid or LPA). Third, the enzyme 1-acyl-sn-glycerol-3-phosphate acyltransferase converts LPA into phosphatidic acid (PA or 1,2-diacyl-sn-glycerol 3-phosphate) by esterifying an acyl-group to the sn-2 position of the glycerol backbone. PA is then transferred to the inner mitochondrial membrane to continue cardiolipin synthesis. Fourth, magnesium-dependent phosphatidate cytidylyltransferase catalyzes the conversion of PA into CDP-diacylglycerol. Fifth, CDP-diacylglycerol--glycerol-3-phosphate 3-phosphatidyltransferase synthesizes phosphatidylglycerophosphate (PGP). Sixth, phosphatidylglycerophosphatase and protein-tyrosine phosphatase dephosphorylates PGP to form phosphatidylglycerol (PG). Last, cardiolipin synthase catalyzes the synthesis of cardiolipin by transferring a phosphatidyl group from a second CDP-diacylglycerol to PG. It requires a divalent metal cation cofactor.

References:
PMID 3027100, PMID 3755721, PMID 3015943, PMID 1721057, PMID 16682971, PMID 16141072